1343.68 (emmamglass/ProbioticsAndWomensHealth): Pantothenate and CoA biosynthesis
Organism: Streptococcus vestibularis
13 reactions and 14 genes.
The model file names no subsystems; reactions are grouped by the subsystem or pathway that their identifiers have in BiGG, VMH, KEGG or MetaCyc, so a group may be only a fragment of its pathway.
Identifiers like stc:str0799 are KEGG genes, often of other species, which seem to stand in for this genome's matching genes.

reaction | equation | compartment | EC | gene rule | PMID
ATP:pantothenate 4'-phosphotransferase | Pantetheine + ATP <=> Phosphopantetheine + ADP + H+ | cytosol | 2.7.1.33, 2.7.1.34 | stc:str0799 | -
Pantetheine-Phosphate Adenylyltransferase | ATP + Phosphopantetheine => Dephospho-CoA + PPi | cytosol | 2.7.7.3 | ssr:SALIVB_1766 | -
Dephospho-Coa Kinase | ATP + Dephospho-CoA => ADP + CoA + H+ | cytosol | 2.7.1.24 | stl:stu0621 | -
ATP:pantothenate 4'-phosphotransferase | N-Pantothenoylcysteine + ATP <=> (R)-4'-Phosphopantothenoyl-L-cysteine + ADP + H+ | cytosol | 2.7.1.33 | stc:str0799 | -
N-[(R)-4'-Phosphopantothenoyl]-L-cysteine carboxy-lyase | (R)-4'-Phosphopantothenoyl-L-cysteine + H+ => CO2 + Phosphopantetheine | cytosol | 4.1.1.36 | stn:STND_0780 | -
CoA:apo-[acyl-carrier-protein] pantetheinephosphotransferase | apo-ACP + CoA <=> Adenosine 3-5-bisphosphate + ACP | cytosol | 2.7.8.-, 2.7.8.7 | ste:STER_1702 | -
Acetolactate Synthase | 2 Pyruvate + H+ => ALCTT + CO2 | cytosol | 2.2.1.6 | ssah:HSISS4_01774 or stj:SALIVA_1941 or stj:SALIVA_1169 | -
2,3-Dihydroxy-3-Methylbutanoate:Nadp+ Oxidoreductase (Isomerizing) | NADPH + H+ + ALCTT <=> NADP + 2,3-Dihydroxy-isovalerate | cytosol | 1.1.1.86 | ssr:SALIVB_2009 | -
2,3-Dihydroxy-3-methylbutanoate hydro-lyase | 2,3-Dihydroxy-isovalerate => H2O + 3-Methyl-2-oxobutanoate | cytosol | 4.2.1.9 | stf:Ssal_00436 or stj:SALIVA_1942 | -
(R)-Pantoate:NADP+ 2-oxidoreductase | Pantoate + NADP <=> 2-Dehydropantoate + NADPH + H+ | cytosol | 1.1.1.169 | mich:FJK98_26405 or sdz:Asd1617_00381 | -
ATP:pantothenate 4-phosphotransferase | H2O [cytosol] + ATP [cytosol] + PAN [extracellular] => ADP [cytosol] + Phosphate [cytosol] + H+ [cytosol] + PAN [cytosol] | several | - | - | -
ATP:pantothenate 4'-phosphotransferase | PAN + ATP <=> 4-phosphopantothenate + ADP + H+ | cytosol | 2.7.1.33 | stc:str0799 | -
(R)-4'-Phosphopantothenate:L-Cysteine Ligase | L-Cysteine + 4-phosphopantothenate + CTP => PPi + CMP + 2 H+ + (R)-4'-Phosphopantothenoyl-L-cysteine | cytosol | 6.3.2.5 | stc:str0790 | -

Genes: stc:str0799, ste:STER_1702, stn:STND_0780, ssah:HSISS4_01774, stj:SALIVA_1941, stj:SALIVA_1169, stc:str0790, stf:Ssal_00436, stj:SALIVA_1942, ssr:SALIVB_1766, stl:stu0621, ssr:SALIVB_2009, mich:FJK98_26405, sdz:Asd1617_00381